Model Exported from COBRA Toolbox (duartetorreserick/Genome-scale_metabolic_reconstruction): genome-scale metabolic model of an organism or community that the file does not name
File pvulModelAditionalPaths.xml in the GitHub repository duartetorreserick/Genome-scale_metabolic_reconstruction.

The model has 1087 reactions, 713 metabolites and 2144 genes. Metabolites by compartment: cytosol 667, extracellular space 46.
The model file names no subsystems; reactions are grouped by the subsystem or pathway that their identifiers have in BiGG, VMH, KEGG or MetaCyc, so a group may be only a fragment of its pathway.

Subsystems (reactions, genes):
- Reactions with no subsystem: 317, 411
- Exchange and demand reactions: 55, 0
- Transport: 46, 0
- superpathway of fatty acid biosynthesis II (plant): 33, 34
- superpathway of chorismate metabolism: 22, 48
- superpathway of purine nucleotides de novo biosynthesis II: 17, 27
- Inositol phosphate metabolism: 14, 54
- superpathway of branched chain amino acid biosynthesis: 13, 16
- superpathway of phospholipid biosynthesis II (plants): 12, 8
- L-histidine biosynthesis: 10, 10
- homolactic fermentation: 8, 44
- L-arginine biosynthesis I (via L-ornithine): 8, 15
- Glycolysis / Gluconeogenesis: 8, 27
- palmitate biosynthesis I (animals and fungi): 7, 1
- Calvin-Benson-Bassham cycle: 7, 21
- mixed acid fermentation: 7, 25
- lotaustralin biosynthesis: 7, 0
- pyrimidine deoxyribonucleotides de novo biosynthesis III: 6, 22
- protein ubiquitination: 6, 644
- photorespiration: 6, 11
- chlorophyll cycle: 6, 5
- colanic acid building blocks biosynthesis: 6, 11
- Glycine, serine and threonine metabolism: 6, 7
- linamarin biosynthesis: 6, 0
- flavin biosynthesis II (archaea): 5, 8
- Pyrimidine metabolism: 5, 13
- L-lysine biosynthesis I: 5, 8
- Ascorbate and aldarate metabolism: 5, 44
- Fatty acid biosynthesis: 5, 10
- Purine metabolism: 5, 65
- jasmonoyl-L-isoleucine inactivation: 5, 0
- suberin monomers biosynthesis: 4, 25
- superpathway of histidine, purine, and pyrimidine biosynthesis: 4, 13
- L-ascorbate biosynthesis I (L-galactose pathway): 4, 13
- Glycerophospholipid metabolism: 4, 20
- superpathway of carotenoid biosynthesis in plants: 4, 6
- Valine, leucine and isoleucine biosynthesis: 4, 9
- N10-formyl-tetrahydrofolate biosynthesis: 4, 13
- 1D-myo-inositol hexakisphosphate biosynthesis III (Spirodela polyrrhiza): 4, 1
- pyridoxal 5'-phosphate salvage I: 4, 3
- NADH repair: 4, 2
- NADPH repair (prokaryotes): 4, 2
- Lysine degradation: 3, 1
- superpathway of indole-3-acetate conjugate biosynthesis: 3, 5
- L-methionine biosynthesis I: 3, 2
- pyruvate fermentation to butanoate: 3, 6
- sulfide oxidation III (persulfide dioxygenase): 3, 1
- pyridoxal 5'-phosphate salvage II (plants): 3, 2
- linoleate biosynthesis I (plants): 3, 4
- L-arginine degradation V (arginine deiminase pathway): 3, 3
- Phenylalanine, tyrosine and tryptophan biosynthesis: 3, 4
- L-alanine degradation II (to D-lactate): 3, 6
- superpathway of glycol metabolism and degradation: 3, 5
- jasmonoyl-amino acid conjugates biosynthesis I: 3, 5
- choline biosynthesis II: 3, 0
- superpathway of pentose and pentitol degradation: 3, 6
- Galactose metabolism: 3, 9
- thiamine salvage II: 3, 4
- ascorbate glutathione cycle: 3, 7
- glycine biosynthesis II: 3, 10
- Glyoxylate and dicarboxylate metabolism: 3, 15
- L-arginine degradation IV (arginine decarboxylase/agmatine deiminase pathway): 3, 6
- 3-phosphoinositide degradation: 3, 18
- Sulfur metabolism: 3, 8
- superpathway of acetyl-CoA biosynthesis: 3, 14
- formaldehyde assimilation I (serine pathway): 3, 1
- Fructose and mannose metabolism: 3, 7
- superpathway of purines degradation in plants: 3, 14
- Pentose phosphate pathway: 3, 6
- gluconeogenesis I: 3, 9
- NAD/NADH phosphorylation and dephosphorylation: 3, 0
- GDP-L-galactose biosynthesis: 2, 2
- Phenylpropanoid biosynthesis: 2, 18
- reductive TCA cycle I: 2, 7
- stearate biosynthesis I (animals and fungi): 2, 10
- Arginine and proline metabolism: 2, 1
- 2-oxoglutarate decarboxylation to succinyl-CoA: 2, 4
- phosphatidate metabolism, as a signaling molecule: 2, 4
- benzoate biosynthesis I (CoA-dependent, beta-oxidative): 2, 52
- indole-3-acetate activation I: 2, 2
- D-galactose detoxification: 2, 5
- sucrose biosynthesis II: 2, 5
- Citrate cycle (TCA cycle): 2, 3
- Starch and sucrose metabolism: 2, 5
- D-myo-inositol-5-phosphate metabolism: 2, 1
- dissimilatory sulfate reduction I (to hydrogen sufide)): 2, 3
- cyanate degradation: 2, 1
- pentose phosphate pathway (oxidative branch) I: 2, 9
- esculetin modification: 2, 10
- NAD phosphorylation and dephosphorylation: 2, 4
- L-arginine degradation VI (arginase 2 pathway): 2, 1
- aurachin A, B, C and D biosynthesis: 2, 3
- oleate biosynthesis I (plants): 2, 19
- formaldehyde oxidation II (glutathione-dependent): 2, 1
- pyruvate fermentation to butanol I: 2, 30
- abscisic acid degradation by glucosylation: 2, 5
- superpathway of 4-aminobutanoate degradation: 2, 4
- L-cysteine biosynthesis I: 2, 15
- pyrimidine deoxyribonucleotides biosynthesis from CTP: 2, 10
- L-ornithine biosynthesis II: 2, 4
- glutathione biosynthesis: 2, 5
- L-isoleucine degradation I: 2, 0
- superpathway of cytosolic glycolysis (plants), pyruvate dehydrogenase and TCA cycle: 2, 4
- L-tyrosine biosynthesis II: 2, 2
- stachyose degradation: 2, 3
- geranyl acetate biosynthesis: 2, 3
- superpathway of fatty acid biosynthesis initiation (E. coli): 2, 1
- guadinomine B biosynthesis: 2, 2
- superpathway of D-myo-inositol (1,4,5)-trisphosphate metabolism: 2, 3
- purine nucleotides degradation II (aerobic): 2, 15
- toxoflavin biosynthesis: 2, 2
- Alanine, aspartate and glutamate metabolism: 2, 7
- UTP and CTP dephosphorylation I: 2, 12
- C4 photosynthetic carbon assimilation cycle, NADP-ME type: 2, 8
- biochanin A conjugates interconversion: 2, 3
- biotin biosynthesis I: 2, 5
- matairesinol biosynthesis: 2, 1
- superpathway of pyrimidine ribonucleosides salvage: 2, 6
- L-threonine biosynthesis: 2, 4
- UTP and CTP dephosphorylation II: 2, 9
- nitrate reduction II (assimilatory): 2, 3
- thioredoxin pathway: 2, 30
- L-cysteine biosynthesis IX (Trichomonas vaginalis): 2, 4
- sucrose degradation II (sucrose synthase): 2, 7
- L-lysine degradation V: 2, 2
- myo-inositol biosynthesis: 2, 2
- Pyruvate metabolism: 2, 4
- octanoyl-[acyl-carrier protein] biosynthesis (mitochondria, yeast): 2, 0
- mandelate degradation I: 2, 16
- phospholipases: 1, 7
- superpathway of tetrahydrofolate biosynthesis and salvage: 1, 2
- acetoacetate degradation (to acetyl CoA): 1, 3
- (aminomethyl)phosphonate degradation: 1, 20
- sorbitol biosynthesis II: 1, 1
- Tryptophan metabolism: 1, 0
- superpathway of glycosphingolipids biosynthesis: 1, 2
- nucleoside and nucleotide degradation (archaea): 1, 0
- thiamine salvage IV (yeast): 1, 2
- D-galactose degradation I (Leloir pathway): 1, 0
- Methane metabolism: 1, 11
- 3-phosphoinositide biosynthesis: 1, 6
- Vitamin B6 metabolism: 1, 8
- GABA shunt: 1, 7
- UDP-N-acetyl-beta-L-fucosamine biosynthesis: 1, 1
- ethylene biosynthesis I (plants): 1, 10
- nicotine degradation I (pyridine pathway): 1, 1
- curcuminoid biosynthesis: 1, 1
- superpathway of fucose and rhamnose degradation: 1, 16
- Amino sugar and nucleotide sugar metabolism: 1, 5
- 3-hydroxypropanoate cycle: 1, 2
- L-cysteine biosynthesis III (from L-homocysteine): 1, 3
- pyrimidine ribonucleosides salvage I: 1, 9
- adenine and adenosine salvage VI: 1, 3
- glycine biosynthesis III: 1, 5
- jadomycin biosynthesis: 1, 12
- pyrimidine deoxyribonucleotide phosphorylation: 1, 1
- 4-amino-2-methyl-5-diphosphomethylpyrimidine biosynthesis: 1, 1
- trehalose biosynthesis I: 1, 12
- D-arabinose degradation I: 1, 16
- formaldehyde oxidation IV (thiol-independent): 1, 16
- xylitol degradation: 1, 2
- thiazole biosynthesis II (aerobic bacteria): 1, 1
- superpathway of phospholipid biosynthesis I (bacteria): 1, 2
- 5-hexynoate biosynthesis: 1, 2
- L-glutamate biosynthesis IV: 1, 2
- Fatty Acid Degradation: 1, 3
- TCA cycle IV (2-oxoglutarate decarboxylase): 1, 2
- L-methionine salvage from L-homocysteine: 1, 3
- folate transformations II: 1, 0
- purine deoxyribonucleosides salvage: 1, 0
- indole-3-acetate biosynthesis II: 1, 1
- gamma-glutamyl cycle: 1, 0
- L-phenylalanine biosynthesis III (cytosolic, plants): 1, 1
- linoleate biosynthesis II (animals): 1, 2
- jasmonic acid biosynthesis: 1, 0
- chitin biosynthesis: 1, 1
- reductive acetyl coenzyme A pathway I (homoacetogenic bacteria): 1, 1
- pyrimidine deoxyribonucleotides dephosphorylation: 1, 10
- L-glutamate degradation IV: 1, 1
- NADH repair (prokaryotes): 1, 1
- purine nucleobases degradation I (anaerobic): 1, 2
- thiamine diphosphate biosynthesis III (Staphylococcus): 1, 0
- ajugose biosynthesis II (galactinol-independent): 1, 1
- detoxification of reactive carbonyls in chloroplasts: 1, 16
- reactive oxygen species degradation: 1, 4
- coniferin metabolism: 1, 0
- 4-hydroxyindole-3-carbonyl nitrile biosynthesis: 1, 1
- superpathway of acetate utilization and formation: 1, 6
- S-methyl-L-methionine cycle: 1, 2
- Biotin metabolism: 1, 5
- Lysine biosynthesis: 1, 0
- lipoate salvage I: 1, 1
- Steroid hormone biosynthesis: 1, 4
- L-methionine degradation I (to L-homocysteine): 1, 2
- methylglyoxal degradation VI: 1, 1
- Nicotinate and nicotinamide metabolism: 1, 1
- L-arginine degradation VII (arginase 3 pathway): 1, 1
- Nitrogen metabolism: 1, 15
- heterolactic fermentation: 1, 13
- indolmycin biosynthesis: 1, 4
- chlorophyll a degradation I: 1, 0
- adenosylcobalamin biosynthesis II (aerobic): 1, 2
- Benzoate degradation: 1, 1
- L-asparagine biosynthesis II: 1, 4
- trehalose degradation VI (periplasmic): 1, 6
- pyruvate fermentation to acetate VIII: 1, 5
- glycogen biosynthesis I (from ADP-D-Glucose): 1, 7
- oxygenic photosynthesis: 1, 3
- L-methionine biosynthesis II (plants): 1, 0
- trehalose biosynthesis VII: 1, 1
- L-glutamate biosynthesis III: 1, 3
- 2-oxoisovalerate decarboxylation to isobutanoyl-CoA: 1, 3
- cuticular wax biosynthesis: 1, 0
- L-alanine biosynthesis I: 1, 0
- urea degradation II: 1, 1
- superpathway of L-arginine and L-ornithine degradation: 1, 2
- pyruvate fermentation to ethanol II: 1, 3
- beta-Alanine metabolism: 1, 1
- NADPH repair (eukaryotes): 1, 1
- L-threonine degradation V: 1, 1
- L-pipecolate biosynthesis: 1, 0
- Rapoport-Luebering glycolytic shunt: 1, 5
- inosine-5'-phosphate biosynthesis II: 1, 1
- pyrimidine deoxyribonucleotides de novo biosynthesis II: 1, 0
- L-lysine degradation VI: 1, 0
- superoxide radicals degradation: 1, 2
- 1D-myo-inositol hexakisphosphate biosynthesis I (from Ins(1,4,5)P3): 1, 1
- uracil degradation III: 1, 2
- UREA CYCLE: 1, 2
- L-citrulline biosynthesis: 1, 23
- Sphingolipid metabolism: 1, 2
- glycerol degradation I: 1, 1
- pyridine nucleotide cycling (plants): 1, 20
- L-asparagine degradation I: 1, 4
- glycogen degradation I: 1, 2
- anaerobic aromatic compound degradation (Thauera aromatica): 1, 0
- S-methyl-5-thio-alpha-D-ribose 1-phosphate degradation I: 1, 3
- superpathway of L-serine and glycine biosynthesis I: 1, 0
- dimorphecolate biosynthesis: 1, 0
- assimilatory sulfate reduction II: 1, 1
- L-arginine degradation I (arginase pathway): 1, 5
- pyrimidine ribonucleosides salvage II: 1, 2
- vernolate biosynthesis III: 1, 9
- hypotaurine degradation: 1, 16
- D-galactose degradation IV: 1, 11
- superpathway of L-cysteine biosynthesis (fungi): 1, 3
- beta-alanine biosynthesis II: 1, 1
- superpathway of hexitol degradation (bacteria): 1, 1
- L-tryptophan degradation VIII (to tryptophol): 1, 4
- trehalose biosynthesis VI: 1, 1
- gluconeogenesis III: 1, 6
- lipoate salvage II: 1, 1
- superpathway of L-arginine, putrescine, and 4-aminobutanoate degradation: 1, 2
- glutathione-peroxide redox reactions: 1, 3
- sucrose degradation V (sucrose alpha-glucosidase): 1, 2
- L-phenylalanine biosynthesis II: 1, 7
- volatile benzenoid biosynthesis I (ester formation): 1, 9
- glucose and glucose-1-phosphate degradation: 1, 6
- sphingosine and sphingosine-1-phosphate metabolism: 1, 1
- glycine betaine degradation I: 1, 1
- pyruvate fermentation to hexanol (engineered): 1, 4
- glutathione degradation (DUG pathway-yeast): 1, 2
- One carbon pool by folate: 1, 3
- UDP-N-acetyl-D-galactosamine biosynthesis II: 1, 1
- Glutathione metabolism: 1, 1
- octane oxidation: 1, 4
- assimilatory sulfate reduction III: 1, 2
- L-ascorbate degradation V: 1, 7
- sciadonate biosynthesis: 1, 0
- sporopollenin precursors biosynthesis: 1, 9
- ammonia assimilation cycle III: 1, 6
- sulfite oxidation IV: 1, 1
- gamma-linolenate biosynthesis II (animals): 1, 15
- flavin biosynthesis III (fungi): 1, 4
- L-rhamnose degradation II: 1, 5
- superpathway of testosterone and androsterone degradation: 1, 1
- D-serine metabolism: 1, 1
- superpathway of ammonia assimilation (plants): 1, 1
- superpathway of mycolate biosynthesis: 1, 3
- alliin metabolism: 1, 0
- juvenile hormone III biosynthesis I: 1, 0
- pyridoxal 5'-phosphate biosynthesis II: 1, 2
- pentose phosphate pathway (non-oxidative branch): 1, 4
- superpathway of guanine and guanosine salvage: 1, 0
- Riboflavin metabolism: 1, 1
- choline biosynthesis I: 1, 7
- phytol salvage pathway: 1, 1
- L-arginine biosynthesis II (acetyl cycle): 1, 1
- stigma estolide biosynthesis: 1, 14
- L-serine biosynthesis II: 1, 1
- glycine biosynthesis IV: 1, 2
- ascorbate recycling (cytosolic): 1, 0
- L-asparagine degradation III (mammalian): 1, 8
- 5-oxo-L-proline metabolism: 1, 0
- lincomycin A biosynthesis: 1, 0
- superpathway of L-asparagine biosynthesis: 1, 4
- methylgallate degradation: 1, 12
- L-lysine biosynthesis VI: 1, 2
- sulfite oxidation II: 1, 1
- glycogen biosynthesis III (from alpha-maltose 1-phosphate): 1, 15
- putrescine degradation IV: 1, 2

Biomass reaction Biomass: 1420.46 H2O + 2.69447 ATP + 55.6881 beta-D-fructofuranose + 80.2328 sucrose + 85.753 L-glutamate + 1400 N-methylethanolamine phosphate + 44.967 beta-D-glucopyranose + 2.69447 GTP + 56.8168 GDP-beta-L-galactose + 9.24734 citrate + 22.7417 palmitate + 10.904 stearate + 1059.91 L-asparagine + 9.24497 L-valine + 3.27096 L-aspartate + 12.8692 glycine + 16.4207 (S)-malate + 2.69447 L-glutamine + 7.69693 L-phenylalanine + 2.67899 L-isoleucine + 19.0645 oleate + 10.4071 succinate + 21.0336 myo-inositol + 2.88841 L-proline + 5.73563 5-oxo-L-proline + 9.28434 L-serine + 4.5836 L-threonine + 66.5721 linoleate => 774.167 H+ + 32.4465 diphosphate + 56.8168 GDP